One subsystem of iCN718 strain model 470.774, a genome-scale metabolic model of Acinetobacter baumannii strain 470.774: 24 reactions and 31 genes.

1. Glycerophosphodiester phosphodiesterase (Glycerophosphocholine), EC 3.1.4.2, 3.1.4.46
   Sn-Glycero-3-phosphocholine + H2O => Choline C5H14NO + Glycerol 3-phosphate + H+  (cytosol)
   Genes: ABAYE0604 or ABAYE0826

2. Glycerol-3-phosphate dehydrogenase (NADP), EC 1.1.1.94
   Glycerol 3-phosphate + NADP+ => Dihydroxyacetone phosphate + H+ + NADPH  (cytosol)
   Genes: ABAYE1223

3. Glycerol-3-phosphate dehydrogenase (menaquinone-8)
   Glycerol 3-phosphate + Menaquinone 8 <=> Dihydroxyacetone phosphate + Menaquinol 8  (cytosol)
   Genes: ABAYE0817

4. Glycerol 3 phosphate dehydrogenase  menaquinone 7
   Glycerol 3-phosphate + Menaquinone 7 C46H64O2 <=> Dihydroxyacetone phosphate + Menaquinol 7 C46H66O2  (cytosol)
   Genes: ABAYE0817

5. Glycerol 3 phosphate dehydrogenase  NAD, EC 1.1.1.8, 1.1.1.94
   Dihydroxyacetone phosphate + H+ + NADH => Glycerol 3-phosphate + NAD+  (cytosol)
   Genes: ABAYE1223

6. Glycerol-3-phosphate dehydrogenase (ubiquinone-8)
   Glycerol 3-phosphate + Ubiquinone-8 => Dihydroxyacetone phosphate + Ubiquinol-8  (cytosol)
   Genes: ABAYE0817

7. Phosphatidylglycerol synthase (n-C16:0), EC 2.7.8.5
   CDP-1,2-dihexadecanoylglycerol + Glycerol 3-phosphate <=> CMP C9H12N3O8P + H+ + Phosphatidylglycerophosphate (dihexadecanoyl, n-C16:0)  (cytosol)
   Genes: ABAYE3463

8. Phosphatidylserine syntase (n-C16:0), EC 2.7.8.8
   CDP-1,2-dihexadecanoylglycerol + L-Serine <=> CMP C9H12N3O8P + H+ + Phosphatidylserine (dihexadecanoyl, n-C16:0)  (cytosol)
   Genes: ABAYE0470

9. CLS
   CDP-1,2-dihexadecanoylglycerol + Phosphatidylglycerol (dihexadecanoyl, n-C16:0) <=> Cardiolipin (tetrahexadecanoyl, n-C16:0) + CMP C9H12N3O8P  (cytosol)

10. Phosphatidylserine decarboxylase (n-C16:0), EC 4.1.1.65
   H+ + Phosphatidylserine (dihexadecanoyl, n-C16:0) => CO2 + Phosphatidylethanolamine (dihexadecanoyl, n-C16:0)  (cytosol)
   Genes: ABAYE0104

11. PEPHL
   Phosphatidylethanolamine (dihexadecanoyl, n-C16:0) <=> 2-Acyl-sn-glycero-3-phosphoethanolamine (n-C16:0) + 0.041 Beta hydroxy dodecanoic acid + 0.015 Decanoic acid + 0.048 Dodecanoic acid + 0.017 Heptadecanoic acid + 0.016 Heptadecenoic acid + 0.281 Hexadecanoic acid + 0.192 Hexadecenoic acid + 0.008 Octadecanoic acid + 0.375 Octadecenoic acid + 0.003 Pentadecanoic acid + 0.003 Tetradecanoic acid  (cytosol)
   Genes: ABAYE1646

12. G3POACTF
   0.041 Beta hydroxy dodecanoic acid + 0.015 Decanoyl acyl carrier protein + 0.048 Dodecanoyl-ACP + Glycerol 3-phosphate + 0.017 Heptadecanoyl-ACP + 0.016 Heptadecenoyl-ACP + 0.281 Hexanoyl acyl carrier protein + 0.192 Hexadecenoyl-ACP + 0.008 Octanoyl acyl carrier protein + 0.375 Octadecenoyl-ACP + 0.003 Pentadecanoyl-ACP + 0.003 Tetradecanoyl-ACP <=> 0.958 Acyl carrier protein + 1-acyl-sn-glycerol 3-phosphate  (cytosol)
   Genes: ABAYE0397

13. AGLPACTF
   1-acyl-sn-glycerol 3-phosphate + 0.041 Beta hydroxy dodecanoic acid + 0.015 Decanoyl acyl carrier protein + 0.048 Dodecanoyl-ACP + 0.017 Heptadecanoyl-ACP + 0.016 Heptadecenoyl-ACP + 0.281 Hexanoyl acyl carrier protein + 0.192 Hexadecenoyl-ACP + 0.008 Octanoyl acyl carrier protein + 0.375 Octadecenoyl-ACP + 0.003 Pentadecanoyl-ACP + 0.003 Tetradecanoyl-ACP <=> 0.958 Acyl carrier protein + 0.958 1,2-dihexadecanoyl-sn-glycerol 3-phosphate  (cytosol)
   Genes: ABAYE0497

14. CDP-diacylglycerol synthetase (n-C16:0), EC 2.7.7.41
   CTP C9H12N3O14P3 + H+ + 1,2-dihexadecanoyl-sn-glycerol 3-phosphate <=> CDP-1,2-dihexadecanoylglycerol + Diphosphate  (cytosol)
   Genes: ABAYE1580

15. PLCE
   Phosphatidylethanolamine (dihexadecanoyl, n-C16:0) <=> 1,2-Diacyl-sn-glycerol (dihexadecanoyl, n-C16:0) + Ethanolamine phosphate  (cytosol)
   Genes: ABAYE1520 or ABAYE3825

16. Diacylglycerol kinase (n-C16:0), EC 2.7.1.107
   1,2-Diacyl-sn-glycerol (dihexadecanoyl, n-C16:0) + ATP C10H12N5O13P3 => ADP C10H12N5O10P2 + H+ + 1,2-dihexadecanoyl-sn-glycerol 3-phosphate  (cytosol)
   Genes: ABAYE0824

17. PLCC
   Phosphatidylcholine(16:0/16:0) <=> 1,2-Diacyl-sn-glycerol (dihexadecanoyl, n-C16:0) + Choline phosphate  (cytosol)
   Genes: ABAYE1520 or ABAYE3825

18. PLCG
   Phosphatidylglycerol (dihexadecanoyl, n-C16:0) <=> 1,2-Diacyl-sn-glycerol (dihexadecanoyl, n-C16:0) + Glycerol 3-phosphate  (cytosol)
   Genes: ABAYE1520 or ABAYE3825

19. ACTF
   Acetyl-CoA + Glycerol 3-phosphate => 2-acyl-sn-glycerol 3-phosphate + CoA  (cytosol)
   Genes: ABAYE0497 or ABAYE0625 or ABAYE1513 or ABAYE1675 or ABAYE1715 or ABAYE1811 or ABAYE2153 or ABAYE2367 or ABAYE2457 or ABAYE2483 or ABAYE3572 or ABAYE3588 or ABAYE3697

20. PSPHL
   Phosphatidylserine (dihexadecanoyl, n-C16:0) => 2-acyl-sn-glycero-3-phosphoserine + 0.041 Beta hydroxy dodecanoic acid + 0.015 Decanoic acid + 0.048 Dodecanoic acid + 0.017 Heptadecanoic acid + 0.016 Heptadecenoic acid + 0.281 Hexadecanoic acid + 0.192 Hexadecenoic acid + 0.008 Octadecanoic acid + 0.375 Octadecenoic acid + 0.003 Pentadecanoic acid + 0.003 Tetradecanoic acid  (cytosol)
   Genes: ABAYE1646

21. Phosphatidylglycerol phosphate phosphatase (n-C16:0), EC 3.1.3.27
   H2O + Phosphatidylglycerophosphate (dihexadecanoyl, n-C16:0) => Phosphatidylglycerol (dihexadecanoyl, n-C16:0) + Phosphate  (cytosol)
   Genes: ABAYE0091 or ABAYE0749 or ABAYE3269

22. Glycerophosphodiester phosphodiesterase (Glycerophosphoethanolamine), EC 3.1.4.2, 3.1.4.46
   Sn-Glycero-3-phosphoethanolamine + H2O => Ethanolamine + Glycerol 3-phosphate + H+  (cytosol)
   Genes: ABAYE0604 or ABAYE0826

23. Ethanolamine ammonia-lyase, EC 4.3.1.7
   Ethanolamine => Acetaldehyde + Ammonium  (cytosol)
   Genes: ABAYE1457 and ABAYE1458

24. PCPHL
   Phosphatidylcholine(16:0/16:0) => 2-acyl-sn-glycero-3-phosphatidylcholine + 0.041 Beta hydroxy dodecanoic acid + 0.015 Decanoic acid + 0.048 Dodecanoic acid + 0.017 Heptadecanoic acid + 0.016 Heptadecenoic acid + 0.281 Hexadecanoic acid + 0.192 Hexadecenoic acid + 0.008 Octadecanoic acid + 0.375 Octadecenoic acid + 0.003 Pentadecanoic acid + 0.003 Tetradecanoic acid  (cytosol)
   Genes: ABAYE1646

Subsystem: Glycerophospholipid metabolism